One subsystem of 28118.6 (emmamglass/PATHGENN), a genome-scale metabolic model of Odoribacter splanchnicus: 6 reactions and 8 genes.
The model file names no subsystems; reactions are grouped by the subsystem or pathway that their identifiers have in BiGG, VMH, KEGG or MetaCyc, so a group may be only a fragment of its pathway.
Identifiers like dsf:UWK_01734 are KEGG genes, often of other species, which seem to stand in for this genome's matching genes.

1. Udp-N-Acetylmuramoyl-L-Alanyl-D-Glutamyl-L-Lysine:Alanyl-D-Alanine Ligase (Adp-Forming), EC 6.3.2.10
   UDP-N-acetylmuramoyl-L-alanyl-D-glutamyl-L-lysine + ATP + Ala-Ala ⇌ UDP-N-acetylmuramoyl-L-alanyl-D-glutamyl-L-lysyl-D-alanyl-D-alanine + ADP + Phosphate + H+  (cytosol)
   Genes: dsf:UWK_01734 or net:Neut_0908 or osp:Odosp_2176 or hmo:HM1_1592

2. Undecaprenyl-diphosphate phosphohydrolase, EC 3.6.1.27
   Bactoprenyl diphosphate + H2O → Phosphate + 2 H+ + Undecaprenylphosphate  (cytosol)
   Genes: osp:Odosp_0853 or osp:Odosp_3222

3. Udpmurac(Oyl-L-Ala-D-Gamma-Glu-L-Lys-D-Ala-D-Ala):Undecaprenyl-Phosphate Phospho-N-Acetylmuramoyl-Pentapeptide-Transferase, EC 2.7.8.13
   UDPMurAc(oyl-L-Ala-D-gamma-Glu-L-Lys-D-Ala-D-Ala) + Undecaprenylphosphate ⇌ MurAc(oyl-L-Ala-D-gamma-Glu-L-Lys-D-Ala-D-Ala)-diphospho- undecaprenol + UMP  (cytosol)
   Genes: osp:Odosp_1350

4. Udp-N-Acetylmuramoyl-L-Alanyl-Gamma-D-Glutamyl-Meso-2,6-Diaminopimeloyl-D-Alanyl-D-Alanine:Undecaprenyl-Phosphate Phospho-N-Acetylmuramoyl-Pentapeptide-Transferase, EC 2.7.8.13
   Undecaprenylphosphate + UDP-N-acetylmuramoyl-L-alanyl-D-glutamyl-6-carboxy-L-lysyl-D-alanyl- D-alanine ⇌ UMP + Undecaprenyl-diphospho-N-acetylmuramoyl-L-alanyl-D-glutamyl-meso-2-6-diaminopimeloyl-D-alanyl-D-alanine  (cytosol)
   Genes: osp:Odosp_1350

5. Udp-N-Acetyl-D-Glucosamine:Undecaprenyl-Diphospho-N-Acetylmuramoyl-L-Alanyl-Gamma-D-Glutamyl-Meso-2,6-Diaminopimeloyl-D-Alanyl-D-Alanine 4-Beta-N-Acetylglucosaminlytransferase, EC 2.4.1.227
   Undecaprenyl-diphospho-N-acetylmuramoyl-L-alanyl-D-glutamyl-meso-2-6-diaminopimeloyl-D-alanyl-D-alanine + UDP-N-acetylglucosamine ⇌ Undecaprenyl-diphospho-N-acetylmuramoyl--N-acetylglucosamine-L-ala-D-glu-meso-2-6-diaminopimeloyl-D-ala-D-ala + UDP  (cytosol)
   Genes: osp:Odosp_1347

6. Udp-N-Acetyl-D-Glucosamine:N-Acetyl-Alpha-D-Muramyl(Oyl-L-Ala-Gamma-D-Glu-L-Lys-D-Ala-D-Ala)-Diphosphoundecaprenol 4-Beta-N-Acetylglucosaminlytransferase, EC 2.4.1.227
   MurAc(oyl-L-Ala-D-gamma-Glu-L-Lys-D-Ala-D-Ala)-diphospho- undecaprenol + UDP-N-acetylglucosamine ⇌ Undecaprenyl-diphospho-N-acetylmuramoyl-(N-acetylglucosamine)-L-alanyl-gamma-D-glutamyl-L-lysyl-D-alanyl-D-alanine + UDP  (cytosol)
   Genes: osp:Odosp_1347

Subsystem: Peptidoglycan biosynthesis